GCA_000024265.1 (dienerlab/2026_strain_course): glyoxylate cycle
Organism: an organism or community that the file does not name
10 reactions and 2 genes.

1. (S)-malate:NAD+ oxidoreductase, EC 1.1.1.37
   NAD + L-Malate ⇌ H+ + NADH + Oxaloacetate  (cytosol)
   Genes: CP001726_1_1138

2. acetyl-CoA:oxaloacetate C-acetyltransferase (thioester-hydrolysing), EC 2.3.3.3, 2.3.3.16, 2.3.3.1
   H2O + Acetyl-CoA + Oxaloacetate → H+ + CoA + Citrate  (cytosol)

3. citrate hydroxymutase, EC 4.2.1.3
   Citrate ⇌ Isocitrate  (cytosol)
   Genes: CP001726_1_2329

4. isocitrate hydro-lyase (cis-aconitate-forming), EC 4.2.1.3
   Isocitrate ⇌ H2O + cis-Aconitate  (cytosol)
   Genes: CP001726_1_2329

5. citrate hydro-lyase (cis-aconitate-forming), EC 4.2.1.3
   Citrate ⇌ H2O + cis-Aconitate  (cytosol)
   Genes: CP001726_1_2329

6. isocitrate hydro-lyase (cis-aconitate-forming), EC 4.2.1.3
   D-threo-Isocitric acid ⇌ H2O + cis-Aconitate  (cytosol)
   Genes: CP001726_1_2329

7. isocitrate hydro-lyase (cis-aconitate-forming), EC 4.2.1.3
   D-erythro-Isocitric acid ⇌ H2O + cis-Aconitate  (cytosol)
   Genes: CP001726_1_2329

8. citrate hydroxymutase, EC 4.2.1.3
   Citrate ⇌ D-threo-Isocitric acid  (cytosol)
   Genes: CP001726_1_2329

9. citrate hydroxymutase, EC 4.2.1.3
   Citrate ⇌ D-erythro-Isocitric acid  (cytosol)
   Genes: CP001726_1_2329

10. 3-(3,5-Diiodo-4-hydroxyphenyl)lactate:NAD+ oxidoreductase, EC 1.1.1.37
   NAD + 3-(3,5-Diiodo-4-hydroxyphenyl)lactate ⇌ H+ + NADH + 3,5-Diiodo-4-hydroxyphenylpyruvate  (cytosol)
   Genes: CP001726_1_1138